One subsystem of Path2Models BMID000000142367, a genome-scale metabolic model of Escherichia coli O18:K1:H7 (strain IHE3034 / ExPEC): 33 reactions and 103 genes.
The model assigns no subsystems; reactions are grouped by the KEGG pathway of their KEGG reaction, so a group may be only a fragment of its pathway. Arrows are two-way because the pipeline did not curate directions.

1. D-fructose-1,6-bisphosphate D-glyceraldehyde-3-phosphate-lyase (glycerone-phosphate-forming), EC 4.1.2.13
   D-fructofuranose 1,6-bisphosphate(4-) <=> D-glyceraldehyde 3-phosphate + glycerone phosphate  (intracellular)
   Genes: ECOK1_2326 or ECOK1_3308 or ECOK1_4100 or ECOK1_4101 or MetaCyc_GI9T_1892_MONOMER or MetaCyc_GI9T_3915_MONOMER or MetaCyc_GI9T_4099_MONOMER or MetaCyc_GI9T_2327_MONOMER or MetaCyc_GI9T_3306_MONOMER or MetaCyc_GI9T_4098_MONOMER

2. ATP:glycerone phosphotransferase, EC 2.7.1.29
   H(+) + ADP + glycerone phosphate <=> ATP + glycerone  (intracellular)
   Genes: ECOK1_1352 or ECOK1_1353 or ECOK1_4826 or ECOK1_4827 or MetaCyc_GI9T_1352_MONOMER or MetaCyc_GI9T_1353_MONOMER or MetaCyc_GI9T_4824_MONOMER or MetaCyc_GI9T_4825_MONOMER

3. ATP:D-fructose-6-phosphate 1-phosphotransferase, EC 2.7.1.11
   H(+) + D-fructofuranose 1,6-bisphosphate(4-) + ADP <=> ATP + beta-D-fructofuranose 6-phosphate(2-)  (intracellular)
   Genes: ECOK1_1844 or ECOK1_4384 or ECOK1_4393 or ECOK1_4747 or MetaCyc_GI9T_1844_MONOMER or MetaCyc_GI9T_4382_MONOMER

4. D-Fructose-1,6-bisphosphate 1-phosphohydrolase, EC 3.1.3.11
   H2O + D-fructofuranose 1,6-bisphosphate(4-) <=> beta-D-fructofuranose 6-phosphate(2-) + phosphate  (intracellular)
   Genes: ECOK1_4393 or ECOK1_4747 or ECOK1_1844 or ECOK1_4384 or MetaCyc_GI9T_767_MONOMER or MetaCyc_GI9T_4391_MONOMER or MetaCyc_GI9T_4745_MONOMER

5. D-arabino-hex-3-ulose-6-phosphate isomerase, EC 5.3.1.27
   beta-D-fructofuranose 6-phosphate(2-) <=> D-arabino-hex-3-ulose 6-phosphate(2-)  (intracellular)
   Genes: ECOK1_4282 or MetaCyc_GI9T_4280_MONOMER

6. D-arabino-hex-3-ulose-6-phosphate formaldehyde-lyase (D-ribulose-5-phosphate-forming), EC 4.1.2.-, 4.1.2.43
   D-ribulose 5-phosphate(2-) + formaldehyde <=> D-arabino-hex-3-ulose 6-phosphate(2-)  (intracellular)

7. 3-Phosphoserine:2-oxoglutarate aminotransferase, EC 2.6.1.52
   2-oxoglutarate + O-phospho-L-serine <=> 3-phospho-hydroxypyruvate + L-glutamate  (intracellular)
   Genes: ECOK1_0974 or MetaCyc_GI9T_974_MONOMER

8. 3-Phospho-D-glycerate:NAD+ 2-oxidoreductase, EC 1.1.1.95
   H(+) + NADH(2-) + 3-phospho-hydroxypyruvate <=> 3-phospho-D-glycerate + NAD(+)  (intracellular)
   Genes: ECOK1_3215 or ECOK1_3299 or ECOK1_3888 or MetaCyc_GI9T_3297_MONOMER

9. 2-Phospho-D-glycerate 2,3-phosphomutase, EC 5.4.2.1, 5.4.2.4
   3-phospho-D-glycerate <=> 2-phospho-D-glycerate  (intracellular)
   Genes: ECOK1_0755 or ECOK1_4056 or ECOK1_4966 or MetaCyc_GI9T_2488_MONOMER or MetaCyc_GI9T_4963_MONOMER or MetaCyc_GI9T_755_MONOMER or MetaCyc_GI9T_4054_MONOMER

10. 2-phospho-D-glycerate hydro-lyase (phosphoenolpyruvate-forming), EC 4.2.1.11
   H2O + phosphoenolpyruvate <=> 2-phospho-D-glycerate  (intracellular)
   Genes: ECOK1_3153 or MetaCyc_GI9T_3151_MONOMER

11. ATP:(R)-glycerate 2-phosphotransferase, EC 2.7.1.165, 2.7.1.31
   H(+) + 2-phospho-D-glycerate + ADP <=> D-glycerate + ATP  (intracellular)
   Genes: MetaCyc_GI9T_496_MONOMER

12. D-Glycerate:NAD+ 2-oxidoreductase, EC 1.1.1.26, 1.1.1.29, 1.1.1.79, 1.1.1.81
   H(+) + NADH(2-) + 3-hydroxypyruvate <=> D-glycerate + NAD(+)  (intracellular)
   Genes: ECOK1_1138

13. (S)-malate:NAD+ oxidoreductase, EC 1.1.1.299, 1.1.1.37, 1.1.1.38
   H(+) + NADH(2-) + oxaloacetate <=> NAD(+) + (S)-malate  (intracellular)
   Genes: ECOK1_3649 or MetaCyc_GI9T_3647_MONOMER

14. (S)-Malate:CoA ligase (ADP-forming), EC 6.2.1.9
   CoA + ATP + (S)-malate <=> (S)-malyl-CoA + ADP + phosphate  (intracellular)

15. (3S)-3-carboxy-3-hydroxypropanoyl-CoA glyoxylate-lyase (acetyl-CoA-forming), EC 4.1.3.24
   acetyl-CoA(4-) + glyoxylate <=> (S)-malyl-CoA  (intracellular)

16. Formate:NAD+ oxidoreductase, EC 1.2.1.2
   formate + NAD(+) <=> NADH(2-) + CO(2)  (intracellular)
   Genes: ECOK1_1631 or ECOK1_1632 or ECOK1_1633 or ECOK1_4360 or ECOK1_4361 or ECOK1_4362 or ECOK1_4590 or MetaCyc_GI9T_3091_MONOMER or MetaCyc_GI9T_3092_MONOMER or MetaCyc_GI9T_3093_MONOMER or MetaCyc_GI9T_3094_MONOMER or MetaCyc_GI9T_3095_MONOMER or MetaCyc_GI9T_3096_MONOMER or MetaCyc_GI9T_1631_MONOMER or MetaCyc_GI9T_1632_MONOMER or MetaCyc_GI9T_1633_MONOMER or MetaCyc_GI9T_4358_MONOMER or MetaCyc_GI9T_4359_MONOMER or MetaCyc_GI9T_4360_MONOMER or MetaCyc_GI9T_4588_MONOMER

17. phosphate:oxaloacetate carboxy-lyase (adding phosphate;phosphoenolpyruvate-forming), EC 4.1.1.31
   H(+) + oxaloacetate + phosphate <=> CO(2) + H2O + phosphoenolpyruvate  (intracellular)
   Genes: ECOK1_4428 or ECOK1_3817

18. pyruvate:ferredoxin 2-oxidoreductase (CoA-acetylating), EC 1.2.7.-, 1.2.7.1
   H(+) + CO(2) + reduced ferredoxin + acetyl-CoA(4-) <=> CoA + oxidized ferredoxin + pyruvate  (intracellular)
   Genes: ECOK1_0116 or ECOK1_0117 or ECOK1_0118 or ECOK1_0825 or ECOK1_0970 or ECOK1_3541 or ECOK1_4423 or ECOK1_4549 or ECOK1_1563

19. ATP:pyruvate,water phosphotransferase, EC 2.7.9.2
   H2O + pyruvate + ATP <=> 2 H(+) + AMP + phosphoenolpyruvate + phosphate  (intracellular)
   Genes: ECOK1_1822 or ECOK1_1796 or ECOK1_1973 or MetaCyc_GI9T_1822_MONOMER

20. formate:NADP+ oxidoreductase, EC 1.2.1.2, 1.2.1.43
   formate + NADP(+) <=> CO(2) + NADPH  (intracellular)
   Genes: ECOK1_1631 or ECOK1_1632 or ECOK1_1633 or ECOK1_4360 or ECOK1_4361 or ECOK1_4362 or ECOK1_4590

21. S-(hydroxymethyl)glutathione dehydrogenase, EC 1.-.-.-, 1.1.1.284
   H(+) + NADH(2-) + S-formylglutathionate(1-) <=> S-(hydroxymethyl)glutathione(1-) + NAD(+)  (intracellular)
   Genes: ECOK1_0340

22. S-(hydroxymethyl)glutathione synthase, EC 4.4.1.22
   formaldehyde + glutathione <=> S-(hydroxymethyl)glutathione(1-)  (intracellular)

23. methanol:NAD+ oxidoreductase, EC 1.1.1.244
   H(+) + NADH(2-) + formaldehyde <=> methanol + NAD(+)  (intracellular)
   Genes: ECOK1_1852 or ECOK1_4415

24. Methanol:oxygen oxidereductase, EC 1.1.3.13
   hydrogen peroxide + formaldehyde <=> methanol + dioxygen  (intracellular)
   Genes: ECOK1_1852 or ECOK1_4415

25. methanol:ferricytochrome-c oxidoreductase, EC 1.1.2.7
   2 H(+) + 2 ferrocytochrome c + formaldehyde <=> methanol + 2 ferricytochrome c  (intracellular)
   Genes: ECOK1_1852 or ECOK1_4415

26. O-phospho-L-serine phosphohydrolase, EC 3.1.3.2, 3.1.3.26, 3.1.3.3, 3.1.3.8
   H2O + O-phospho-L-serine <=> L-serine + phosphate  (intracellular)
   Genes: ECOK1_4955 or MetaCyc_GI9T_4953_MONOMER

27. 5,10-Methylenetetrahydrofolate:glycine hydroxymethyltransferase, EC 2.1.2.1
   (6R)-5,10-methylenetetrahydrofolate + H2O + glycine <=> L-serine + (6S)-5,6,7,8-tetrahydrofolate  (intracellular)
   Genes: ECOK1_2895 or ECOK1_3291 or MetaCyc_GI9T_2895_MONOMER

28. 5,10-methylenetetrahydromethanopterin:glycine hydroxymethyltransferase, EC 2.1.2.-, 2.1.2.1
   H2O + glycine + 5,10-methylenetetrahydromethanopterin(3-) <=> L-serine + 5,6,7,8-tetrahydromethanopterin(3-)  (intracellular)
   Genes: ECOK1_2895

29. L-Serine:glyoxylate aminotransferase, EC 2.6.1.45
   L-serine + glyoxylate <=> glycine + 3-hydroxypyruvate  (intracellular)
   Genes: ECOK1_2895

30. acetyl-CoA:phosphate acetyltransferase, EC 2.3.1.8
   CoA + acetyl phosphate(2-) <=> acetyl-CoA(4-) + phosphate  (intracellular)
   Genes: ECOK1_2530 or ECOK1_2764 or MetaCyc_GI9T_2530_MONOMER or MetaCyc_GI9T_2764_MONOMER

31. Acetate:CoA ligase (AMP-forming), EC 6.2.1.1
   diphosphate(3-) + AMP + acetyl-CoA(4-) <=> CoA + acetate + ATP  (intracellular)
   Genes: ECOK1_4574 or MetaCyc_GI9T_4572_MONOMER

32. ATP:acetate phosphotransferase, EC 2.7.2.1, 2.7.2.15
   acetyl phosphate(2-) + ADP <=> acetate + ATP  (intracellular)
   Genes: ECOK1_2529 or MetaCyc_GI9T_2529_MONOMER

33. S-Formylglutathione hydrolase, EC 3.1.2.12
   H2O + S-formylglutathionate(1-) <=> H(+) + formate + glutathione  (intracellular)
   Genes: ECOK1_0339 or ECOK1_2386 or MetaCyc_GI9T_339_MONOMER or MetaCyc_GI9T_2386_MONOMER

Subsystem: Methane metabolism